A KEGG organism pathway
Organism: Klebsiella pneumoniae 34618 (Prokaryotes > Bacteria > Enterobacteria > Klebsiella)
Genes are placed on KEGG's reference pathway by orthology. The organism may not use every step.

Reaction sequence 1
(1) L-Glutamate => N-Acetyl-L-glutamate. Acetyl-CoA + L-Glutamate <=> CoA + N-Acetyl-L-glutamate (R00259, EC 2.3.1.1). Catalysed by amino-acid N-acetyltransferase: LI86_05005.
(2) N-Acetyl-L-glutamate => N-Acetyl-L-glutamate 5-phosphate. ATP + N-Acetyl-L-glutamate <=> ADP + N-Acetyl-L-glutamate 5-phosphate (R02649, EC 2.7.2.8). Catalysed by acetylglutamate kinase: LI86_26045.
(3) N-Acetyl-L-glutamate 5-phosphate => N-Acetyl-L-glutamate 5-semialdehyde. N-Acetyl-L-glutamate 5-semialdehyde + Orthophosphate + NADP+ <=> N-Acetyl-L-glutamate 5-phosphate + NADPH + H+ (R03443, EC 1.2.1.38). Catalysed by N-acetyl-gamma-glutamyl-phosphate reductase: LI86_26050.
(4) N-Acetyl-L-glutamate 5-semialdehyde => N-Acetylornithine. N-Acetylornithine + 2-Oxoglutarate <=> N-Acetyl-L-glutamate 5-semialdehyde + L-Glutamate (R02283, EC 2.6.1.11). Catalysed by acetylornithine/N-succinyldiaminopimelate aminotransferase: argD (LI86_01905).
(5) N-Acetylornithine => L-Ornithine. N-Acetylornithine + H2O <=> Acetate + L-Ornithine (R00669, EC 3.5.1.16). Catalysed by acetylornithine deacetylase: LI86_26055.

Reaction sequence 2
(1) Carbamoyl phosphate + L-Ornithine => L-Citrulline. Carbamoyl phosphate + L-Ornithine <=> Orthophosphate + L-Citrulline (R01398, EC 2.1.3.3). Catalysed by ornithine carbamoyltransferase: LI86_23810.
(2) L-Citrulline + L-Aspartate => N-(L-Arginino)succinate. ATP + L-Citrulline + L-Aspartate <=> AMP + Diphosphate + N-(L-Arginino)succinate (R01954, EC 6.3.4.5). Catalysed by argininosuccinate synthase: LI86_02820.
(3) N-(L-Arginino)succinate => L-Arginine + Fumarate. N-(L-Arginino)succinate <=> Fumarate + L-Arginine (R01086, EC 4.3.2.1). Catalysed by argininosuccinate lyase: LI86_26040.

Reaction sequence 3 (genes listed for only part of it)
(1) Ammonia => L-Glutamine. ATP + L-Glutamate + Ammonia <=> ADP + Orthophosphate + L-Glutamine (R00253, EC 6.3.1.2). Catalysed by glutamine synthetase: glnA (LI86_26415).
(2) L-Glutamine => Carbamoyl phosphate. 2 ATP + L-Glutamine + HCO3- + H2O <=> 2 ADP + Orthophosphate + L-Glutamate + Carbamoyl phosphate (R00575, EC 6.3.5.5). Catalysed by carbamoyl-phosphate synthase large subunit: carB (LI86_22555); carbamoyl-phosphate synthase small subunit: LI86_22560.
(3) Carbamoyl phosphate => L-Citrulline. Reaction R01398 (LI86_23810), as in step 1 of reaction sequence 2.
(4) L-Citrulline => N-(L-Arginino)succinate. Reaction R01954 (LI86_02820), as in step 2 of reaction sequence 2.
(5) N-(L-Arginino)succinate => L-Arginine. Reaction R01086 (LI86_26040), as in step 3 of reaction sequence 2.
(6) L-Arginine => CO2 + Ammonia. Reaction R13308. No gene is listed for this step.

Further reactions
* N-Acetyl-L-citrulline => L-Citrulline. N-Acetyl-L-citrulline + H2O <=> Acetate + L-Citrulline (R09107, EC 3.5.1.16). Catalysed by acetylornithine deacetylase: LI86_26055.
* L-Glutamate <=> Ammonia. L-Glutamate + NAD+ + H2O <=> 2-Oxoglutarate + Ammonia + NADH + H+ (R00243, EC 1.4.1.3). Catalysed by glutamate dehydrogenase (NAD(P)+): LI86_14165.
* L-Glutamate <=> Ammonia. L-Glutamate + NADP+ + H2O <=> 2-Oxoglutarate + Ammonia + NADPH + H+ (R00248, EC 1.4.1.3, 1.4.1.4). Catalysed by glutamate dehydrogenase (NAD(P)+): LI86_14165; glutamate dehydrogenase (NADP+): LI86_15970.
* L-Glutamine => Ammonia. L-Glutamine + H2O <=> L-Glutamate + Ammonia (R00256, EC 3.5.1.2, 6.3.5.5). Catalysed by glutaminase: LI86_13330; carbamoyl-phosphate synthase large subunit: carB; carbamoyl-phosphate synthase small subunit: LI86_22560.
* Urea => Ammonia + HCO3-. Urea + 2 H2O <=> HCO3- + 2 Ammonia (R13420, EC 3.5.1.5). Catalysed by urease subunit alpha: ureC (LI86_03430); urease subunit beta: ureB (LI86_03435); urease subunit gamma: ureA (LI86_03440).
* 2-Oxoglutarate => L-Glutamate. L-Alanine + 2-Oxoglutarate <=> Pyruvate + L-Glutamate (R00258, EC 2.6.1.2). Catalysed by alanine-synthesizing transaminase: LI86_07670.
* 2-Oxoglutarate => L-Glutamate. L-Aspartate + 2-Oxoglutarate <=> Oxaloacetate + L-Glutamate (R00355, EC 2.6.1.1). Catalysed by aspartate aminotransferase: LI86_17260.

Compounds on the reference map, across all species
CO2; Ammonia; L-Glutamate; 2-Oxoglutarate; L-Aspartate; L-Arginine; L-Glutamine; L-Ornithine; Urea; Fumarate; Carbamoyl phosphate; L-Citrulline; N-Acetylornithine; N-Acetyl-L-glutamate; Urea-1-carboxylate; N-Acetyl-L-glutamate 5-semialdehyde; N-(L-Arginino)succinate; N-Acetyl-L-glutamate 5-phosphate; N-Acetyl-L-citrulline; LysW-L-glutamate; LysW-L-glutamyl 5-phosphate; LysW-L-glutamate 5-semialdehyde; LysW-L-ornithine

The pathway described above: Arginine biosynthesis - Klebsiella pneumoniae 34618
KEGG pathway kpnu00220
Class: Metabolism > Amino acid metabolism

Modules complete in this genome
* Ornithine biosynthesis, glutamate => ornithine (M00028)
* Arginine biosynthesis, ornithine => arginine (M00844)

Related pathways
* Citrate cycle (TCA cycle); Pyrimidine metabolism; Alanine, aspartate and glutamate metabolism; Arginine and proline metabolism; D-Amino acid metabolism; Nitrogen metabolism
